Glycolysis/gluconeogenesis in Thermus scotoductus KI2
Subsystem of AGORA2 Thermus scotoductus KI2, a genome-scale metabolic model of Thermus scotoductus KI2, version 2.01. It holds 23 reactions and 27 genes.

1. Acetyl Coenzyme A Synthetase (ACS), EC 6.2.1.1
   Acetate + ATP + Coenzyme A → Acetyl-CoA + AMP + Diphosphate  (cytosol)
   Genes: N686_RS00535 or N686_RS00540 or N686_RS00520

2. pyruvate dehydrogenase (dihydrolipoamide) reversible (PDHbr), EC 2.3.1.12
   S-Acetyldihydrolipoamide + Coenzyme A ⇌ Acetyl-CoA + dihydrolipoamide  (cytosol)
   Genes: N686_RS08670 or N686_RS09640

3. pyruvate dehydrogenase (dihydrolipoamide dehydrogenase) (PDHc), EC 1.8.1.4
   dihydrolipoamide + Nicotinamide adenine dinucleotide → proton + lipoamide + Nicotinamide adenine dinucleotide - reduced  (cytosol)
   Genes: N686_RS10330 or N686_RS10495

4. alcohol dehydrogenase (ethanol) (ALCD2x), EC 1.1.1.1, 1.1.1.71
   Ethanol + Nicotinamide adenine dinucleotide ⇌ Acetaldehyde + proton + Nicotinamide adenine dinucleotide - reduced  (cytosol)
   Genes: N686_RS06340

5. Enolase (ENO), EC 4.2.1.11
   D-Glycerate 2-phosphate ⇌ Water + Phosphoenolpyruvate  (cytosol)
   Genes: N686_RS09130

6. Pyruvate Kinase (PYK), EC 2.7.1.40
   ADP + proton + Phosphoenolpyruvate → ATP + Pyruvate  (cytosol)
   Genes: N686_RS09135

7. Pyruvate,phosphate dikinase. (PPDK), EC 2.7.9.1
   ATP + hydrogenphosphate + Pyruvate → AMP + proton + Phosphoenolpyruvate + Diphosphate  (cytosol)
   Genes: N686_RS02215

8. phosphoenolpyruvate synthase (PPS), EC 2.7.9.2
   ATP + Water + Pyruvate → AMP + 2 proton + Phosphoenolpyruvate + hydrogenphosphate  (cytosol)
   Genes: N686_RS07335

9. glucose-1-phosphate adenylyltransferase (GLGC), EC 2.7.7.27
   ATP + D-Glucose 1-phosphate + proton → ADP alpha-D-glucoside(2-) + Diphosphate  (cytosol)
   Genes: N686_RS11435 and unknown gene

10. Hexokinase (D-Glucose:ATP) (HEX1), EC 2.7.1.1, 2.7.1.2
   ATP + D-glucose → ADP + D-Glucose 6-phosphate + proton  (cytosol)

11. alpha-D-Glucose 6-phosphate ketol-isomerase (G6PI), EC 5.3.1.9
   D-Glucose 6-phosphate ⇌ beta-D-glucose 6-phosphate  (cytosol)
   Genes: N686_RS09510

12. beta-D-Glucose 6-phosphate ketol-isomerase (G6PI3), EC 5.3.1.9
   beta-D-glucose 6-phosphate ⇌ D-Fructose 6-phosphate  (cytosol)
   Genes: N686_RS09510

13. Phosphofructokinase (PFK), EC 2.7.1.11
   ATP + D-Fructose 6-phosphate → ADP + D-Fructose 1,6-bisphosphate + proton  (cytosol)
   Genes: N686_RS09060

14. Fructose-Bisphosphate Aldolase (FBA), EC 4.1.2.13
   D-Fructose 1,6-bisphosphate ⇌ Dihydroxyacetone phosphate + Glyceraldehyde 3-phosphate  (cytosol)
   Genes: N686_RS06445 or N686_RS06500

15. Triose-Phosphate Isomerase (TPI), EC 5.3.1.1
   Dihydroxyacetone phosphate ⇌ Glyceraldehyde 3-phosphate  (cytosol)
   Genes: N686_RS03360

16. Glyceraldehyde-3-Phosphate Dehydrogenase (GAPD), EC 1.2.1.12, 1.2.1.59
   Glyceraldehyde 3-phosphate + Nicotinamide adenine dinucleotide + hydrogenphosphate ⇌ 3-Phospho-D-glyceroyl phosphate + proton + Nicotinamide adenine dinucleotide - reduced  (cytosol)
   Genes: N686_RS03370

17. Acylphosphatase (ACYP), EC 3.6.1.7
   3-Phospho-D-glyceroyl phosphate + Water → 3-Phospho-D-glycerate + proton + hydrogenphosphate  (cytosol)
   Genes: N686_RS00765

18. Phosphoglycerate Kinase (PGK), EC 2.7.2.3
   3-Phospho-D-glycerate + ATP ⇌ 3-Phospho-D-glyceroyl phosphate + ADP  (cytosol)
   Genes: N686_RS06270 or N686_RS03365

19. Phosphoglycerate Mutase (PGM), EC 5.4.2.1, 5.4.2.11, 5.4.2.12
   D-Glycerate 2-phosphate ⇌ 3-Phospho-D-glycerate  (cytosol)
   Genes: N686_RS06645

20. Fructose-Bisphosphatase (FBP), EC 3.1.3.11
   D-Fructose 1,6-bisphosphate + Water → D-Fructose 6-phosphate + hydrogenphosphate  (cytosol)
   Genes: (N686_RS06470 or N686_RS05780) or N686_RS02765

21. Glucose-6-Phosphate Isomerase (PGI), EC 5.3.1.9
   D-Glucose 6-phosphate ⇌ D-Fructose 6-phosphate  (cytosol)
   Genes: N686_RS09510

22. Phosphoglucomutase (PGMT), EC 5.4.2.2, 5.4.2.5, 5.4.2.8
   D-Glucose 1-phosphate ⇌ D-Glucose 6-phosphate  (cytosol)
   Genes: N686_RS09845

23. Phosphofructokinase (PFK_2), EC 2.7.1.11
   ATP + D-Tagatose 6-phosphate → ADP + proton + D-Tagatose 1,6-biphosphate  (cytosol)
   Genes: N686_RS09060